Microbial metabolism in diverse environments - Companilactobacillus ginsenosidimutans
KEGG pathway lgn01120
Organism: Companilactobacillus ginsenosidimutans (Prokaryotes > Bacteria > Bacilli > Companilactobacillus)
The steps and any description are KEGG's general ones. This genome's genes are matched to them by orthology.
Class: Pathway map

## Pentose phosphate pathway, oxidative phase, glucose-6P => ribulose-5P (module M00006, complete in this genome)
1. beta-D-Glucose 6-phosphate <=> D-Glucono-1,5-lactone 6-phosphate. beta-D-Glucose 6-phosphate + NADP+ <=> D-Glucono-1,5-lactone 6-phosphate + NADPH + H+ (R02736, EC 1.1.1.363, 1.1.1.49). Catalysed by glucose-6-phosphate 1-dehydrogenase: ABM34_04855. Alternatively: beta-D-Glucose 6-phosphate + NAD+ <=> D-Glucono-1,5-lactone 6-phosphate + NADH + H+ (R10907, EC 1.1.1.363). Catalysed by glucose-6-phosphate 1-dehydrogenase: ABM34_04855.
2. D-Glucono-1,5-lactone 6-phosphate <=> 6-Phospho-D-gluconate. D-Glucono-1,5-lactone 6-phosphate + H2O <=> 6-Phospho-D-gluconate (R02035, EC 3.1.1.31). Catalysed by 6-phosphogluconolactonase: ABM34_12045.
3. 6-Phospho-D-gluconate <=> D-Ribulose 5-phosphate. 6-Phospho-D-gluconate + NADP+ <=> D-Ribulose 5-phosphate + CO2 + NADPH + H+ (R01528, EC 1.1.1.44). Catalysed by 6-phosphogluconate dehydrogenase: ABM34_03675, ABM34_11160. Alternatively: 6-Phospho-D-gluconate + NAD+ <=> D-Ribulose 5-phosphate + CO2 + NADH + H+ (R10221, EC 1.1.1.343). Catalysed by 6-phosphogluconate dehydrogenase: ABM34_03675, ABM34_11160.

## Phosphate acetyltransferase-acetate kinase pathway, acetyl-CoA => acetate (module M00579, complete in this genome)
1. Acetyl-CoA <=> Acetyl phosphate. Acetyl-CoA + Orthophosphate <=> CoA + Acetyl phosphate (R00230, EC 2.3.1.8). Catalysed by phosphate acetyltransferase: eutD (ABM34_12390).
2. Acetyl phosphate <=> Acetate. ATP + Acetate <=> ADP + Acetyl phosphate (R00315, EC 2.7.2.1). Catalysed by acetate kinase: ABM34_00625, ABM34_09370, ABM34_12495.

## Pentose phosphate pathway (Pentose phosphate cycle) (module M00004, partly present)
1. beta-D-Glucose 6-phosphate <=> D-Glucono-1,5-lactone 6-phosphate. Reaction R02736 (ABM34_04855), as in step 1 of module M00006. Alternatively: Reaction R10907 (ABM34_04855), as in step 1 of module M00006.
2. D-Glucono-1,5-lactone 6-phosphate <=> 6-Phospho-D-gluconate. Reaction R02035 (ABM34_12045), as in step 2 of module M00006.
3. 6-Phospho-D-gluconate <=> D-Ribulose 5-phosphate. Reaction R01528 (ABM34_03675, ABM34_11160), as in step 3 of module M00006. Alternatively: Reaction R10221 (ABM34_03675, ABM34_11160), as in step 3 of module M00006.
4. D-Ribulose 5-phosphate <=> D-Xylulose 5-phosphate (R01529, EC 5.1.3.1). Catalysed by ribulose-phosphate 3-epimerase: ABM34_03435.
5. From the product of step 3: D-Ribulose 5-phosphate <=> D-Ribose 5-phosphate. D-Ribose 5-phosphate <=> D-Ribulose 5-phosphate (R01056, EC 5.3.1.6). Catalysed by ribose 5-phosphate isomerase A: ABM34_05145.
6. D-Ribose 5-phosphate + D-Xylulose 5-phosphate <=> Sedoheptulose 7-phosphate + D-Glyceraldehyde 3-phosphate. Sedoheptulose 7-phosphate + D-Glyceraldehyde 3-phosphate <=> D-Ribose 5-phosphate + D-Xylulose 5-phosphate (R01641, EC 2.2.1.1). Catalysed by transketolase: ABM34_08175.
7. Sedoheptulose 7-phosphate + D-Glyceraldehyde 3-phosphate <=> D-Erythrose 4-phosphate + D-Fructose 6-phosphate. Reaction R08575. No gene is listed for this step.
8. D-Erythrose 4-phosphate + D-Xylulose 5-phosphate <=> D-Fructose 6-phosphate + D-Glyceraldehyde 3-phosphate. D-Fructose 6-phosphate + D-Glyceraldehyde 3-phosphate <=> D-Erythrose 4-phosphate + D-Xylulose 5-phosphate (R01067, EC 2.2.1.1). Catalysed by transketolase: ABM34_08175.
9. D-Fructose 6-phosphate <=> alpha-D-Glucose 6-phosphate. alpha-D-Glucose 6-phosphate <=> D-Fructose 6-phosphate (R13199, EC 5.3.1.9). Catalysed by glucose-6-phosphate isomerase: pgi (ABM34_00480).
10. alpha-D-Glucose 6-phosphate <=> beta-D-Glucose 6-phosphate (R02739, EC 5.3.1.9). Catalysed by glucose-6-phosphate isomerase: pgi.

## Reductive pentose phosphate cycle (Calvin cycle) (module M00165, partly present)
1. CO2 + D-Ribulose 1,5-bisphosphate <=> 3-Phospho-D-glycerate. Reaction R00024. No gene is listed for this step.
2. 3-Phospho-D-glycerate <=> 3-Phospho-D-glyceroyl phosphate. ATP + 3-Phospho-D-glycerate <=> ADP + 3-Phospho-D-glyceroyl phosphate (R01512, EC 2.7.2.3). Catalysed by phosphoglycerate kinase: ABM34_12320.
3. 3-Phospho-D-glyceroyl phosphate <=> D-Glyceraldehyde 3-phosphate. D-Glyceraldehyde 3-phosphate + Orthophosphate + NAD+ <=> 3-Phospho-D-glyceroyl phosphate + NADH + H+ (R01061, EC 1.2.1.12). Catalysed by glyceraldehyde 3-phosphate dehydrogenase (phosphorylating): ABM34_12315.
4. D-Glyceraldehyde 3-phosphate <=> Glycerone phosphate (R01015, EC 5.3.1.1). Catalysed by triosephosphate isomerase (TIM): tpiA (ABM34_12325).
5. D-Glyceraldehyde 3-phosphate + Glycerone phosphate <=> D-Fructose 1,6-bisphosphate. D-Fructose 1,6-bisphosphate <=> Glycerone phosphate + D-Glyceraldehyde 3-phosphate (R01068, EC 4.1.2.13). Catalysed by fructose-bisphosphate aldolase, class II: ABM34_11615.
6. D-Fructose 1,6-bisphosphate <=> D-Fructose 6-phosphate. D-Fructose 1,6-bisphosphate + H2O <=> D-Fructose 6-phosphate + Orthophosphate (R00762, EC 3.1.3.11). Catalysed by fructose-1,6-bisphosphatase III: ABM34_10695.
7. D-Fructose 6-phosphate + D-Glyceraldehyde 3-phosphate <=> D-Erythrose 4-phosphate + D-Xylulose 5-phosphate. Reaction R01067 (ABM34_08175), as in step 8 of module M00004.
8. D-Erythrose 4-phosphate + Glycerone phosphate <=> Sedoheptulose 1,7-bisphosphate. Sedoheptulose 1,7-bisphosphate <=> Glycerone phosphate + D-Erythrose 4-phosphate (R01829, EC 4.1.2.13). Catalysed by fructose-bisphosphate aldolase, class II: ABM34_11615.
9. From the product of step 7: D-Erythrose 4-phosphate + D-Fructose 6-phosphate <=> Sedoheptulose 7-phosphate + D-Glyceraldehyde 3-phosphate. Reaction R08575. No gene is listed for this step.
10. From the product of step 8: Sedoheptulose 1,7-bisphosphate <=> Sedoheptulose 7-phosphate. Reaction R01845. No gene is listed for this step.
11. Sedoheptulose 7-phosphate + D-Glyceraldehyde 3-phosphate <=> D-Ribose 5-phosphate + D-Xylulose 5-phosphate. Reaction R01641 (ABM34_08175), as in step 6 of module M00004.
12. D-Ribose 5-phosphate <=> D-Ribulose 5-phosphate. Reaction R01056 (ABM34_05145), as in step 5 of module M00004.
13. From the product of step 11: D-Xylulose 5-phosphate <=> D-Ribulose 5-phosphate. Reaction R01529 (ABM34_03435), as in step 4 of module M00004.
14. D-Ribulose 5-phosphate <=> D-Ribulose 1,5-bisphosphate. Reaction R01523. No gene is listed for this step.

## Dissimilatory nitrate reduction, nitrate => ammonia (module M00530, partly present)
1. Nitrate <=> Nitrite. Nitrite + Acceptor + H2O <=> Nitrate + Reduced acceptor (R00798, EC 1.7.99.-). Catalysed by nitrate reductase / nitrite oxidoreductase, alpha subunit: narZ (ABM34_10025); nitrate reductase / nitrite oxidoreductase, beta subunit: narH (ABM34_10030); nitrate reductase gamma subunit: ABM34_10040. Alternatively: Nitrate + Hydroquinone <=> Nitrite + Quinone + H2O (R09497, EC 1.7.5.1). Catalysed by nitrate reductase / nitrite oxidoreductase, alpha subunit: narZ; nitrate reductase / nitrite oxidoreductase, beta subunit: narH; nitrate reductase gamma subunit: ABM34_10040.
2. Nitrite <=> Ammonia. Reaction R00787 or R05712. No gene is listed for this step.

## Further reactions
Acetyl-CoA <=> Malonyl-CoA. ATP + Acetyl-CoA + HCO3- <=> ADP + Orthophosphate + Malonyl-CoA (R00742, EC 6.4.1.2). Catalysed by acetyl-CoA carboxylase, biotin carboxylase subunit: ABM34_08075; acetyl-CoA carboxylase biotin carboxyl carrier protein: ABM34_08080.
Fumarate <=> (S)-Malate. (S)-Malate <=> Fumarate + H2O (R01082, EC 4.2.1.2). Catalysed by fumarate hydratase, class II: ABM34_06380.
(S)-3-Hydroxybutanoyl-CoA <=> Acetoacetyl-CoA. (S)-3-Hydroxybutanoyl-CoA + NAD+ <=> Acetoacetyl-CoA + NADH + H+ (R01975, EC 1.1.1.35). Catalysed by 3-hydroxyacyl-CoA dehydrogenase: ABM34_00430.
Acetoacetyl-CoA <=> Acetyl-CoA. 2 Acetyl-CoA <=> CoA + Acetoacetyl-CoA (R00238, EC 2.3.1.9). Catalysed by acetyl-CoA C-acetyltransferase: ABM34_11670.
2-Hydroxymuconate <=> gamma-Oxalocrotonate (R03966, EC 5.3.2.6). Catalysed by 4-oxalocrotonate tautomerase: ABM34_02880.
Acetaldehyde <=> Acetyl-CoA. Acetaldehyde + CoA + NAD+ <=> Acetyl-CoA + NADH + H+ (R00228, EC 1.2.1.10). Catalysed by acetaldehyde dehydrogenase / alcohol dehydrogenase: ABM34_12530.
2-Hydroxy-5-methyl-cis,cis-muconate <=> 2-Oxo-5-methyl-cis-muconate (R05389, EC 5.3.2.6). Catalysed by 4-oxalocrotonate tautomerase: ABM34_02880.
Pyruvate <=> Phosphoenolpyruvate. ATP + Pyruvate + H2O <=> AMP + Phosphoenolpyruvate + Orthophosphate (R00199, EC 2.7.9.2). Catalysed by pyruvate, water dikinase: ABM34_06550.
2-Oxoglutarate <=> Isocitrate. Isocitrate + NADP+ <=> 2-Oxoglutarate + CO2 + NADPH + H+ (R00267, EC 1.1.1.42). Catalysed by isocitrate dehydrogenase: ABM34_07295.
Isocitrate <=> cis-Aconitate. Isocitrate <=> cis-Aconitate + H2O (R01900, EC 4.2.1.3). Catalysed by aconitate hydratase: ABM34_07305.
cis-Aconitate <=> Citrate. Citrate <=> cis-Aconitate + H2O (R01325, EC 4.2.1.3). Catalysed by aconitate hydratase: ABM34_07305.
Oxaloacetate + Acetyl-CoA <=> Citrate. Citrate + CoA <=> Acetyl-CoA + H2O + Oxaloacetate (R00351, EC 2.3.3.1). Catalysed by citrate synthase: ABM34_07300.
Isocitrate <=> Oxalosuccinate. Isocitrate + NADP+ <=> Oxalosuccinate + NADPH + H+ (R01899, EC 1.1.1.42). Catalysed by isocitrate dehydrogenase: ABM34_07295.
Oxalosuccinate <=> 2-Oxoglutarate. Oxalosuccinate <=> 2-Oxoglutarate + CO2 (R00268, EC 1.1.1.42). Catalysed by isocitrate dehydrogenase: ABM34_07295.
2-Oxoglutarate <=> L-Glutamate. L-Glutamate + NADP+ + H2O <=> 2-Oxoglutarate + Ammonia + NADPH + H+ (R00248, EC 1.4.1.4). Catalysed by glutamate dehydrogenase (NADP+): ABM34_12625.
5-Oxopentanoate <=> Glutarate. 5-Oxopentanoate + NAD+ + H2O <=> Glutarate + NADH + H+ (R02401, EC 1.2.1.20). Catalysed by succinate-semialdehyde dehydrogenase / glutarate-semialdehyde dehydrogenase: ABM34_09055.
Glycine <=> L-Serine. 5,10-Methylenetetrahydrofolate + Glycine + H2O <=> Tetrahydrofolate + L-Serine (R00945, EC 2.1.2.1). Catalysed by glycine hydroxymethyltransferase: glyA (ABM34_01195).
D-Glycerate <=> 2-Phospho-D-glycerate. D-Glycerate + ATP <=> 2-Phospho-D-glycerate + ADP (R08572, EC 2.7.1.165). Catalysed by glycerate 2-kinase: ABM34_07060, ABM34_09930.
2-Phospho-D-glycerate <=> Phosphoenolpyruvate. 2-Phospho-D-glycerate <=> Phosphoenolpyruvate + H2O (R00658, EC 4.2.1.11). Catalysed by enolase 1/2/3: eno (ABM34_12330).
4-Methylbenzyl alcohol <=> p-Tolualdehyde. 4-Methylbenzyl alcohol + NAD+ <=> p-Tolualdehyde + NADH + H+ (R05282, EC 1.1.1.90). Catalysed by aryl-alcohol dehydrogenase: ABM34_02385, ABM34_07355.
2-Methylbenzyl alcohol <=> 2-Methylbenzaldehyde. 2-Methylbenzyl alcohol + NAD+ <=> 2-Methylbenzaldehyde + NADH + H+ (R05348, EC 1.1.1.90). Catalysed by aryl-alcohol dehydrogenase: ABM34_02385, ABM34_07355.
3-Methylbenzyl alcohol <=> 3-Methylbenzaldehyde. 3-Methylbenzyl alcohol + NAD+ <=> 3-Methylbenzaldehyde + NADH + H+ (R05347, EC 1.1.1.90). Catalysed by aryl-alcohol dehydrogenase: ABM34_02385, ABM34_07355.
(3S)-3-Hydroxyadipyl-CoA <=> 3-Oxoadipyl-CoA. (3S)-3-Hydroxyadipyl-CoA + NAD+ <=> 3-Oxoadipyl-CoA + NADH + H+ (R06941, EC 1.1.1.35). Catalysed by 3-hydroxyacyl-CoA dehydrogenase: ABM34_00430.
Formate + Tetrahydrofolate <=> 10-Formyltetrahydrofolate. Tetrahydrofolate + Formate + ATP <=> ADP + Orthophosphate + 10-Formyltetrahydrofolate (R00943, EC 6.3.4.3). Catalysed by formate--tetrahydrofolate ligase: ABM34_02745.
10-Formyltetrahydrofolate <=> 5,10-Methenyltetrahydrofolate. 5,10-Methenyltetrahydrofolate + H2O <=> 10-Formyltetrahydrofolate + H+ (R01655, EC 3.5.4.9). Catalysed by methylenetetrahydrofolate dehydrogenase (NADP+) / methenyltetrahydrofolate cyclohydrolase: ABM34_03510.
5,10-Methenyltetrahydrofolate <=> 5,10-Methylenetetrahydrofolate. 5,10-Methylenetetrahydrofolate + NADP+ <=> 5,10-Methenyltetrahydrofolate + NADPH (R01220, EC 1.5.1.5). Catalysed by methylenetetrahydrofolate dehydrogenase (NADP+) / methenyltetrahydrofolate cyclohydrolase: ABM34_03510.
5,10-Methylenetetrahydrofolate <=> 5-Methyltetrahydrofolate. 5-Methyltetrahydrofolate + NAD+ <=> 5,10-Methylenetetrahydrofolate + NADH + H+ (R07168, EC 1.5.1.54). Catalysed by methylenetetrahydrofolate reductase (NADH): ABM34_06420.
L-Aspartate <=> 4-Phospho-L-aspartate. ATP + L-Aspartate <=> ADP + 4-Phospho-L-aspartate (R00480, EC 2.7.2.4). Catalysed by aspartate kinase: ABM34_00925, ABM34_04200.
4-Phospho-L-aspartate <=> L-Aspartate 4-semialdehyde. L-Aspartate 4-semialdehyde + Orthophosphate + NADP+ <=> 4-Phospho-L-aspartate + NADPH + H+ (R02291, EC 1.2.1.11). Catalysed by aspartate-semialdehyde dehydrogenase: ABM34_04155.
L-Ribulose 5-phosphate <=> D-Xylulose 5-phosphate (R05850, EC 5.1.3.4). Catalysed by L-ribulose-5-phosphate 4-epimerase: araD (ABM34_01040).
D-Fructose 6-phosphate <=> D-Fructose 1,6-bisphosphate. ATP + D-Fructose 6-phosphate <=> ADP + D-Fructose 1,6-bisphosphate (R00756, EC 2.7.1.11). Catalysed by 6-phosphofructokinase 1: ABM34_02370.
Benzyl alcohol <=> Benzaldehyde. Benzyl alcohol + NAD+ <=> Benzaldehyde + NADH + H+ (R01763, EC 1.1.1.90). Catalysed by aryl-alcohol dehydrogenase: ABM34_02385, ABM34_07355.
Thiosulfate <=> Tetrathionate. 2 Thiosulfate + Decylubiquinone <=> Tetrathionate + Decylubiquinol (R07177, EC 1.8.5.2). Catalysed by thiosulfate dehydrogenase (quinone) large subunit: ABM34_03090.
Nitric oxide <=> Nitrous oxide. 2 Nitric oxide + 2 Ferrocytochrome c + 2 H+ <=> Nitrous oxide + 2 Ferricytochrome c + H2O (R00294, EC 1.7.2.5). Catalysed by nitric oxide reductase subunit B: ABM34_06135.
Pyruvate <=> Phosphoenolpyruvate. ATP + Pyruvate <=> ADP + Phosphoenolpyruvate (R00200, EC 2.7.1.40). Catalysed by pyruvate kinase: ABM34_02375.
Phosphonoacetaldehyde <=> Acetaldehyde. Phosphonoacetaldehyde + H2O <=> Acetaldehyde + Orthophosphate (R00747, EC 3.11.1.1). Catalysed by phosphonoacetaldehyde hydrolase: ABM34_05255.
Pyruvate <=> Acetyl-CoA. Pyruvate + CoA + NAD+ <=> Acetyl-CoA + CO2 + NADH + H+ (R00209, EC 1.2.1.104). Catalysed by pyruvate dehydrogenase E1 component subunit alpha: ABM34_01965; pyruvate dehydrogenase E1 component subunit beta: ABM34_01970; dihydrolipoyl dehydrogenase: ABM34_01980; pyruvate dehydrogenase E2 component (dihydrolipoyllysine-residue acetyltransferase): ABM34_01975.
Succinate semialdehyde <=> Succinate. Succinate semialdehyde + NAD+ + H2O <=> Succinate + NADH + H+ (R00713, EC 1.2.1.16). Catalysed by succinate-semialdehyde dehydrogenase / glutarate-semialdehyde dehydrogenase: ABM34_09055.
Succinate semialdehyde <=> Succinate. Succinate semialdehyde + NADP+ + H2O <=> Succinate + NADPH + H+ (R00714, EC 1.2.1.16, 1.2.1.79). Catalysed by succinate-semialdehyde dehydrogenase / glutarate-semialdehyde dehydrogenase: ABM34_09055.
2-Oxoglutarate <=> Succinyl-CoA. 2-Oxoglutarate + CoA + NAD+ <=> Succinyl-CoA + CO2 + NADH + H+ (R08549, EC 1.2.1.105). Catalysed by dihydrolipoyl dehydrogenase: ABM34_01980.
L-Glutamyl-tRNA(Glu) <=> (S)-4-Amino-5-oxopentanoate. L-Glutamyl-tRNA(Glu) + NADPH + H+ <=> (S)-4-Amino-5-oxopentanoate + tRNA(Glu) + NADP+ (R04109, EC 1.2.1.70). Catalysed by glutamyl-tRNA reductase: ABM34_00770.
(S)-4-Amino-5-oxopentanoate <=> 5-Aminolevulinate. 5-Aminolevulinate <=> (S)-4-Amino-5-oxopentanoate (R02272, EC 5.4.3.8). Catalysed by glutamate-1-semialdehyde 2,1-aminomutase: ABM34_00785.
5-Aminolevulinate <=> Porphobilinogen. 2 5-Aminolevulinate <=> Porphobilinogen + 2 H2O (R00036, EC 4.2.1.24). Catalysed by porphobilinogen synthase: ABM34_00780.
Porphobilinogen <=> Hydroxymethylbilane. 4 Porphobilinogen + H2O <=> Hydroxymethylbilane + 4 Ammonia (R00084, EC 2.5.1.61). Catalysed by hydroxymethylbilane synthase: ABM34_00775.
Hydroxymethylbilane <=> Uroporphyrinogen III. Hydroxymethylbilane <=> Uroporphyrinogen III + H2O (R03165, EC 4.2.1.75). Catalysed by uroporphyrinogen III methyltransferase / synthase: ABM34_00725.
Uroporphyrinogen III <=> Precorrin 2. 2 S-Adenosyl-L-methionine + Uroporphyrinogen III <=> 2 S-Adenosyl-L-homocysteine + Precorrin 2 (R03194, EC 2.1.1.107). Catalysed by uroporphyrinogen III methyltransferase / synthase: ABM34_00725.
3-Phospho-D-glycerate <=> 3-Phosphonooxypyruvate. 3-Phospho-D-glycerate + NAD+ <=> 3-Phosphonooxypyruvate + NADH + H+ (R01513, EC 1.1.1.95). Catalysed by D-3-phosphoglycerate dehydrogenase / 2-oxoglutarate reductase: ABM34_06875.
D-Fructose 6-phosphate <=> D-Erythrose 4-phosphate. D-Fructose 6-phosphate + Orthophosphate <=> Acetyl phosphate + D-Erythrose 4-phosphate + H2O (R00761, EC 4.1.2.22). Catalysed by xylulose-5-phosphate/fructose-6-phosphate phosphoketolase: ABM34_07090.
D-Ribose 5-phosphate <=> 5-Phospho-alpha-D-ribose 1-diphosphate. ATP + D-Ribose 5-phosphate <=> AMP + 5-Phospho-alpha-D-ribose 1-diphosphate (R01049, EC 2.7.6.1). Catalysed by ribose-phosphate pyrophosphokinase: ABM34_05710, ABM34_11105.
L-Serine <=> O-Acetyl-L-serine. L-Serine + Acetyl-CoA <=> O-Acetyl-L-serine + CoA (R00586, EC 2.3.1.30). Catalysed by serine O-acetyltransferase: ABM34_11765.
Hydrogen sulfide + O-Acetyl-L-serine <=> Acetate + L-Cysteine. O-Acetyl-L-serine + Hydrogen sulfide <=> L-Cysteine + Acetate (R00897, EC 2.5.1.47). Catalysed by cysteine synthase: ABM34_10170, ABM34_11760.
L-Serine <=> 5,10-Methylenetetrahydromethanopterin. L-Serine + 5,6,7,8-Tetrahydromethanopterin <=> 5,10-Methylenetetrahydromethanopterin + Glycine + H2O (R09099, EC 2.1.2.1). Catalysed by glycine hydroxymethyltransferase: glyA.
2-Phospho-D-glycerate <=> 3-Phospho-D-glycerate (R01518, EC 5.4.2.11). Catalysed by 2,3-bisphosphoglycerate-dependent phosphoglycerate mutase: ABM34_05175, gpmA (ABM34_06560).
alpha-D-Glucose 6-phosphate <=> beta-D-Fructose 6-phosphate (R02740, EC 5.3.1.9). Catalysed by glucose-6-phosphate isomerase: pgi.
D-Gluconic acid <=> 6-Phospho-D-gluconate. ATP + D-Gluconic acid <=> ADP + 6-Phospho-D-gluconate (R01737, EC 2.7.1.12). Catalysed by gluconokinase: ABM34_11165.
L-Aspartate 4-semialdehyde <=> (2S,4S)-4-Hydroxy-2,3,4,5-tetrahydrodipicolinate. L-Aspartate 4-semialdehyde + Pyruvate <=> (2S,4S)-4-Hydroxy-2,3,4,5-tetrahydrodipicolinate + H2O (R10147, EC 4.3.3.7). Catalysed by 4-hydroxy-tetrahydrodipicolinate synthase: ABM34_04180.
2-Oxohept-3-enedioate <=> 2,4-Dihydroxyhept-2-enedioate. 2-Oxohept-3-enedioate + H2O <=> 2,4-Dihydroxyhept-2-enedioate (R04132, EC 4.2.1.-). Catalysed by 2-oxo-hept-3-ene-1,7-dioate hydratase: ABM34_05780.
Ammonia <=> L-Glutamine. ATP + L-Glutamate + Ammonia <=> ADP + Orthophosphate + L-Glutamine (R00253, EC 6.3.1.2). Catalysed by glutamine synthetase: ABM34_03925.
Acrylic acid <=> Acrylamide. Acrylic acid + Ammonia <=> Acrylamide + H2O (R05551, EC 3.5.1.4). Catalysed by amidase: ABM34_06705.
3'-Phosphoadenylyl sulfate <=> Adenylyl sulfate. 3'-Phosphoadenylyl sulfate + H2O <=> Adenylyl sulfate + Orthophosphate (R00508, EC 3.1.3.7). Catalysed by bifunctional oligoribonuclease and PAP phosphatase NrnA: ABM34_04040, ABM34_04845.
D-Glucose 1-phosphate <=> UDP-glucose. UTP + D-Glucose 1-phosphate <=> Diphosphate + UDP-glucose (R00289, EC 2.7.7.9). Catalysed by UTP--glucose-1-phosphate uridylyltransferase: ABM34_11660.
(R)-Lactate <=> Pyruvate. (R)-Lactate + NAD+ <=> Pyruvate + NADH + H+ (R00704, EC 1.1.1.28). Catalysed by D-lactate dehydrogenase: ABM34_01960, ABM34_10630, ABM34_10655.
Ethanol <=> Acetaldehyde. Ethanol + NAD+ <=> Acetaldehyde + NADH + H+ (R00754, EC 1.1.1.1). Catalysed by acetaldehyde dehydrogenase / alcohol dehydrogenase: ABM34_12530.
D-Fructose 1-phosphate <=> Glycerone phosphate. D-Fructose 1-phosphate <=> Glycerone phosphate + D-Glyceraldehyde (R02568, EC 4.1.2.13). Catalysed by fructose-bisphosphate aldolase, class II: ABM34_11615.
alpha-D-Glucose <=> beta-D-Glucose (R01602, EC 5.1.3.3). Catalysed by aldose 1-epimerase: ABM34_03065.
beta-D-Glucose <=> D-Glucono-1,5-lactone. beta-D-Glucose + NAD+ <=> D-Glucono-1,5-lactone + NADH + H+ (R01520, EC 1.1.1.47). Catalysed by glucose 1-dehydrogenase: ABM34_07265.
beta-D-Glucose <=> D-Glucono-1,5-lactone. beta-D-Glucose + NADP+ <=> D-Glucono-1,5-lactone + NADPH + H+ (R01521, EC 1.1.1.47). Catalysed by glucose 1-dehydrogenase: ABM34_07265.
beta-D-Glucose <=> beta-D-Glucose 6-phosphate. ATP + beta-D-Glucose <=> ADP + beta-D-Glucose 6-phosphate (R01600, EC 2.7.1.2). Catalysed by glucokinase: ABM34_03600.
alpha-D-Glucose <=> alpha-D-Glucose 6-phosphate. ATP + alpha-D-Glucose <=> ADP + alpha-D-Glucose 6-phosphate (R01786, EC 2.7.1.2). Catalysed by glucokinase: ABM34_03600.
D-Glucose 1-phosphate <=> alpha-D-Glucose 6-phosphate (R00959, EC 5.4.2.2). Catalysed by phosphoglucomutase: ABM34_12210.
Butanal <=> Butanoyl-CoA. Butanal + CoA + NAD+ <=> Butanoyl-CoA + NADH + H+ (R01172, EC 1.2.1.10). Catalysed by acetaldehyde dehydrogenase / alcohol dehydrogenase: ABM34_12530.
myo-Inositol <=> 2,4,6/3,5-Pentahydroxycyclohexanone. myo-Inositol + NAD+ <=> 2,4,6/3,5-Pentahydroxycyclohexanone + NADH + H+ (R01183, EC 1.1.1.18). Catalysed by myo-inositol 2-dehydrogenase / D-chiro-inositol 1-dehydrogenase: ABM34_10235, ABM34_10245, ABM34_10255, ABM34_10260, ABM34_10270, ABM34_10290.
2,4,6/3,5-Pentahydroxycyclohexanone <=> 3D-3,5/4-Trihydroxycyclohexane-1,2-dione. 2,4,6/3,5-Pentahydroxycyclohexanone <=> 3D-3,5/4-Trihydroxycyclohexane-1,2-dione + H2O (R02782, EC 4.2.1.44). Catalysed by inosose dehydratase: ABM34_10250.
Benzoyl phosphate <=> Benzoate. Benzoyl phosphate + H2O <=> Benzoate + Orthophosphate (R01421, EC 3.6.1.7). Catalysed by acylphosphatase: ABM34_03655.
L-Homoserine <=> O-Phospho-L-homoserine. ATP + L-Homoserine <=> ADP + O-Phospho-L-homoserine (R01771, EC 2.7.1.39). Catalysed by homoserine kinase: ABM34_00910.
O-Phospho-L-homoserine <=> L-Threonine. O-Phospho-L-homoserine + H2O <=> L-Threonine + Orthophosphate (R01466, EC 4.2.3.1). Catalysed by threonine synthase: ABM34_00915.
L-Homoserine <=> L-Aspartate 4-semialdehyde. L-Homoserine + NAD+ <=> L-Aspartate 4-semialdehyde + NADH + H+ (R01773, EC 1.1.1.3). Catalysed by homoserine dehydrogenase: ABM34_00920.
L-Homoserine <=> L-Aspartate 4-semialdehyde. L-Homoserine + NADP+ <=> L-Aspartate 4-semialdehyde + NADPH + H+ (R01775, EC 1.1.1.3). Catalysed by homoserine dehydrogenase: ABM34_00920.
L-Homoserine <=> O-Succinyl-L-homoserine. Succinyl-CoA + L-Homoserine <=> CoA + O-Succinyl-L-homoserine (R01777, EC 2.3.1.46). Catalysed by homoserine O-succinyltransferase/O-acetyltransferase: ABM34_09865.
L-Rhamnose <=> L-Rhamnulose (R02437, EC 5.3.1.14). Catalysed by L-rhamnose isomerase: ABM34_02410.
L-Rhamnulose <=> L-Rhamnulose 1-phosphate. ATP + L-Rhamnulose <=> ADP + L-Rhamnulose 1-phosphate (R03014, EC 2.7.1.5). Catalysed by rhamnulokinase: ABM34_08330.
L-Rhamnulose 1-phosphate <=> (S)-Lactaldehyde + Glycerone phosphate. L-Rhamnulose 1-phosphate <=> Glycerone phosphate + (S)-Lactaldehyde (R02263, EC 4.1.2.19). Catalysed by rhamnulose-1-phosphate aldolase: ABM34_02415.
(S)-Lactate <=> Pyruvate. (S)-Lactate + NAD+ <=> Pyruvate + NADH + H+ (R00703, EC 1.1.1.27). Catalysed by L-lactate dehydrogenase: ABM34_02645, ldh (ABM34_05600), ABM34_10645.
(S)-Lactate <=> (S)-Malate. (S)-Malate <=> (S)-Lactate + CO2 (R11074, EC 4.1.1.101). Catalysed by malolactic enzyme: ABM34_02255.
N-Succinyl-LL-2,6-diaminoheptanedioate <=> LL-2,6-Diaminoheptanedioate. N-Succinyl-LL-2,6-diaminoheptanedioate + H2O <=> Succinate + LL-2,6-Diaminoheptanedioate (R02734, EC 3.5.1.18). Catalysed by succinyl-diaminopimelate desuccinylase: ABM34_02155, ABM34_02180, ABM34_03045.
LL-2,6-Diaminoheptanedioate <=> meso-2,6-Diaminoheptanedioate (R02735, EC 5.1.1.7). Catalysed by diaminopimelate epimerase: ABM34_04205.
meso-2,6-Diaminoheptanedioate <=> L-Lysine. meso-2,6-Diaminoheptanedioate <=> L-Lysine + CO2 (R00451, EC 4.1.1.20). Catalysed by diaminopimelate decarboxylase: ABM34_04195.
L-Fucose <=> L-Fuculose (R03163, EC 5.3.1.25, 5.3.1.3). Catalysed by L-fucose/D-arabinose isomerase: fucI (ABM34_08335).
L-Fuculose 1-phosphate <=> (S)-Lactaldehyde + Glycerone phosphate. L-Fuculose 1-phosphate <=> Glycerone phosphate + (S)-Lactaldehyde (R02262, EC 4.1.2.17). Catalysed by L-fuculose-phosphate aldolase: ABM34_08345.
D-Fructose <=> D-Fructose 1-phosphate. Protein N(pi)-phospho-L-histidine + D-Fructose <=> Protein histidine + D-Fructose 1-phosphate (R03232, EC 2.7.1.202). Catalysed by fructose PTS system EIIBC or EIIC component: ABM34_02305.
2-Carboxy-2,5-dihydro-5-oxofuran-2-acetate <=> 2-Oxo-2,3-dihydrofuran-5-acetate. 2-Carboxy-2,5-dihydro-5-oxofuran-2-acetate <=> 2-Oxo-2,3-dihydrofuran-5-acetate + CO2 (R03470, EC 4.1.1.44). Catalysed by 4-carboxymuconolactone decarboxylase: ABM34_06940.
3-Hydroxy-5-methylhex-4-enoyl-CoA <=> 5-Methyl-3-oxo-4-hexenoyl-CoA. 3-Hydroxy-5-methylhex-4-enoyl-CoA + NAD+ <=> 5-Methyl-3-oxo-4-hexenoyl-CoA + NADH + H+ (R08094, EC 1.1.1.35). Catalysed by 3-hydroxyacyl-CoA dehydrogenase: ABM34_00430.
2-Aminoethylphosphonate <=> Phosphonoacetaldehyde. 2-Aminoethylphosphonate + Pyruvate <=> Phosphonoacetaldehyde + L-Alanine (R04152, EC 2.6.1.37). Catalysed by 2-aminoethylphosphonate-pyruvate transaminase: ABM34_05250.
O-Phospho-L-serine <=> 3-Phosphonooxypyruvate. O-Phospho-L-serine + 2-Oxoglutarate <=> 3-Phosphonooxypyruvate + L-Glutamate (R04173, EC 2.6.1.52). Catalysed by phosphoserine aminotransferase: ABM34_06880.
2,3,4,5-Tetrahydrodipicolinate <=> (2S,4S)-4-Hydroxy-2,3,4,5-tetrahydrodipicolinate. 2,3,4,5-Tetrahydrodipicolinate + NAD+ + H2O <=> (2S,4S)-4-Hydroxy-2,3,4,5-tetrahydrodipicolinate + NADH + H+ (R04198, EC 1.17.1.8). Catalysed by 4-hydroxy-tetrahydrodipicolinate reductase: ABM34_04175.
2,3,4,5-Tetrahydrodipicolinate <=> (2S,4S)-4-Hydroxy-2,3,4,5-tetrahydrodipicolinate. 2,3,4,5-Tetrahydrodipicolinate + NADP+ + H2O <=> (2S,4S)-4-Hydroxy-2,3,4,5-tetrahydrodipicolinate + NADPH + H+ (R04199, EC 1.17.1.8). Catalysed by 4-hydroxy-tetrahydrodipicolinate reductase: ABM34_04175.
2,3,4,5-Tetrahydrodipicolinate <=> N-Succinyl-2-L-amino-6-oxoheptanedioate. Succinyl-CoA + 2,3,4,5-Tetrahydrodipicolinate + H2O <=> CoA + N-Succinyl-2-L-amino-6-oxoheptanedioate (R04365, EC 2.3.1.117). Catalysed by 2,3,4,5-tetrahydropyridine-2,6-dicarboxylate N-succinyltransferase: ABM34_04190.
N-Succinyl-LL-2,6-diaminoheptanedioate <=> N-Succinyl-2-L-amino-6-oxoheptanedioate. N-Succinyl-LL-2,6-diaminoheptanedioate + 2-Oxoglutarate <=> N-Succinyl-2-L-amino-6-oxoheptanedioate + L-Glutamate (R04475, EC 2.6.1.17). Catalysed by acetylornithine/N-succinyldiaminopimelate aminotransferase: argD (ABM34_10315).
Chloroacetic acid <=> Glycolate. Chloroacetic acid + H2O <=> Glycolate + Hydrochloric acid (R05287, EC 3.8.1.2). Catalysed by 2-haloacid dehalogenase: ABM34_07955.
trans-3-Chloro-2-propene-1-ol <=> trans-3-Chloroallyl aldehyde. trans-3-Chloro-2-propene-1-ol + NAD+ <=> trans-3-Chloroallyl aldehyde + NADH + H+ (R05233, EC 1.1.1.1). Catalysed by acetaldehyde dehydrogenase / alcohol dehydrogenase: ABM34_12530.
cis-3-Chloro-2-propene-1-ol <=> cis-3-Chloroallyl aldehyde. cis-3-Chloro-2-propene-1-ol + NAD+ <=> cis-3-Chloroallyl aldehyde + NADH + H+ (R05234, EC 1.1.1.1). Catalysed by acetaldehyde dehydrogenase / alcohol dehydrogenase: ABM34_12530.
1-Hydroxymethylnaphthalene <=> 1-Naphthaldehyde. 1-Hydroxymethylnaphthalene + NAD+ <=> 1-Naphthaldehyde + NADH + H+ (R06917, EC 1.1.1.1). Catalysed by acetaldehyde dehydrogenase / alcohol dehydrogenase: ABM34_12530.
(2-Naphthyl)methanol <=> 2-Naphthaldehyde. (2-Naphthyl)methanol + NAD+ <=> 2-Naphthaldehyde + NADH + H+ (R06927, EC 1.1.1.1). Catalysed by acetaldehyde dehydrogenase / alcohol dehydrogenase: ABM34_12530.
2-Phenylacetamide <=> Phenylacetic acid. 2-Phenylacetamide + H2O <=> Phenylacetic acid + Ammonia (R02540, EC 3.5.1.4). Catalysed by amidase: ABM34_06705.
Benzamide <=> Benzoate. Benzamide + H2O <=> Benzoate + Ammonia (R05590, EC 3.5.1.4). Catalysed by amidase: ABM34_06705.
Gallate <=> 1,2,3-Trihydroxybenzene. Gallate <=> 1,2,3-Trihydroxybenzene + CO2 (R03247, EC 4.1.1.59). Catalysed by gallate decarboxylase subunit C: ABM34_00405; gallate decarboxylase subunit B: ABM34_00410; gallate decarboxylase subunit D: ABM34_00415.
1D-chiro-Inositol <=> 1-Keto-D-chiro-inositol. 1D-chiro-Inositol + NAD+ <=> 1-Keto-D-chiro-inositol + NADH + H+ (R09951, EC 1.1.1.369). Catalysed by myo-inositol 2-dehydrogenase / D-chiro-inositol 1-dehydrogenase: ABM34_10235, ABM34_10245, ABM34_10255, ABM34_10260, ABM34_10270, ABM34_10290.
1-Keto-D-chiro-inositol <=> 2,4,6/3,5-Pentahydroxycyclohexanone (R09952, EC 5.3.99.11). Catalysed by 2-keto-myo-inositol isomerase: ABM34_10280.

## Other genes on the map
ABM34_08320: fucose isomerase [K02431; EC 5.1.3.29]

## Modules complete in this genome
Pentose phosphate pathway, oxidative phase, glucose-6P => ribulose-5P (M00006)
Phosphate acetyltransferase-acetate kinase pathway, acetyl-CoA => acetate (M00579)

## Related pathways
Glycolysis / Gluconeogenesis; Citrate cycle (TCA cycle); Pentose phosphate pathway; Fructose and mannose metabolism; Purine metabolism; Glycine, serine and threonine metabolism; Lysine biosynthesis; Lysine degradation; Tyrosine metabolism; Phenylalanine metabolism; Benzoate degradation; Phosphonate and phosphinate metabolism; Inositol phosphate metabolism; Pyruvate metabolism; Xylene degradation; Chloroalkane and chloroalkene degradation; Naphthalene degradation; Aminobenzoate degradation; Glyoxylate and dicarboxylate metabolism; Styrene degradation; Methane metabolism; Carbon fixation by Calvin cycle; Other carbon fixation pathways; Vitamin B6 metabolism; Nicotinate and nicotinamide metabolism; Nitrogen metabolism; Sulfur metabolism
